Rectum.out.p_ctg.gfa.seq.fa.len.circular.fa.143 (ParkinsonLab/ChickenGIT_modeling): anteiso-branched-chain fatty acid biosynthesis
Organism: an organism or community that the file does not name
53 reactions and 7 genes.

reaction | equation | compartment | EC | gene rule | PMID
rxn05324_c0: Dodecanoyl-[acyl-carrier protein]:malonyl-CoA C-acyltransferase(decarboxylating, oxoacyl- and enoyl-reducing) | H+ + NADH + (2E)-Dodecenoyl-[acp] -> NAD + Dodecanoyl-ACP | cytosol | 2.3.1.85, 2.3.1.86 | Rectum_out_p_ctg_gfa_seq_fa_len_circular_1114709_1113936 or Rectum_out_p_ctg_gfa_seq_fa_len_circular_1121411_1120749 or Rectum_out_p_ctg_gfa_seq_fa_len_circular_1323579_1325201 | -
rxn05345_c0: dodecanoyl-[acyl-carrier-protein]:malonyl-[acyl-carrier-protein] C-acyltransferase (decarboxylating) | H+ + Dodecanoyl-ACP + Malonyl-acyl-carrierprotein- -> CO2 + 3-oxotetradecanoyl-acp + ACP | cytosol | 2.3.1.179, 2.3.1.41 | Rectum_out_p_ctg_gfa_seq_fa_len_circular_1120634_1119411 or Rectum_out_p_ctg_gfa_seq_fa_len_circular_1121411_1120749 or Rectum_out_p_ctg_gfa_seq_fa_len_circular_1123382_1122471 or Rectum_out_p_ctg_gfa_seq_fa_len_circular_1323579_1325201 | -
rxn06556_c0: Dodecanoyl-[acyl-carrier-protein] hydrolase | H2O + Dodecanoyl-ACP -> H+ + ACP + ddca | cytosol | 3.1.2.21 | Rectum_out_p_ctg_gfa_seq_fa_len_circular_644112_646382 | -
rxn05329_c0: (3R)-3-Hydroxybutanoyl-[acyl-carrier-protein] hydro-lyase | (R)-3-Hydroxybutanoyl-[acyl-carrier protein] -> H2O + But-2-enoyl-[acyl-carrier protein] | cytosol | 4.2.1.59, 4.2.1.58, 4.2.1.60, 4.2.1.61 | - | -
rxn05322_c0: Butyryl-[acyl-carrier protein]:malonyl-CoA C-acyltransferase(decarboxylating, oxoacyl- and enoyl-reducing) | H+ + NADH + But-2-enoyl-[acyl-carrier protein] -> NAD + Butyryl-ACP | cytosol | 2.3.1.85, 2.3.1.86 | Rectum_out_p_ctg_gfa_seq_fa_len_circular_1114709_1113936 or Rectum_out_p_ctg_gfa_seq_fa_len_circular_1121411_1120749 or Rectum_out_p_ctg_gfa_seq_fa_len_circular_1323579_1325201 | -
rxn05346_c0: butyryl-[acyl-carrier protein]:malonyl-[acyl-carrier-protein] C-acyltransferase (decarboxylating) | H+ + Butyryl-ACP + Malonyl-acyl-carrierprotein- -> CO2 + 3-Oxohexanoyl-[acp] + ACP | cytosol | 2.3.1.179, 2.3.1.41 | Rectum_out_p_ctg_gfa_seq_fa_len_circular_1120634_1119411 or Rectum_out_p_ctg_gfa_seq_fa_len_circular_1121411_1120749 or Rectum_out_p_ctg_gfa_seq_fa_len_circular_1123382_1122471 or Rectum_out_p_ctg_gfa_seq_fa_len_circular_1323579_1325201 | -
rxn05353_c0: Butyryl-[acyl-carrier protein]:malonyl-CoA C-acyltransferase(decarboxylating, oxoacyl- and enoyl-reducing and thioester-hydrolysing) | H+ + NADPH + But-2-enoyl-[acyl-carrier protein] -> NADP + Butyryl-ACP | cytosol | 1.3.1.39, 1.3.1.10 | Rectum_out_p_ctg_gfa_seq_fa_len_circular_1114706_1113957 | -
rxn07981_c0: 3-hydroxyacyl-[acyl-carrier-protein] dehydratase (n-C4:0) | (R)-3-Hydroxyacyl-[acyl-carrier protein] <-> H2O + But-2-enoyl-[acyl-carrier protein] | cytosol | 4.2.1.59, 4.2.1.58, 4.2.1.60, 4.2.1.61 | - | -
rxn05330_c0: (3R)-3-Hydroxybutanoyl-[acyl-carrier-protein] hydro-lyase | D-3-Hydroxyhexanoyl-[acp] <-> H2O + (2E)-Hexenoyl-[acp] | cytosol | 2.3.1.85, 2.3.1.86 | Rectum_out_p_ctg_gfa_seq_fa_len_circular_1121411_1120749 or Rectum_out_p_ctg_gfa_seq_fa_len_circular_1323579_1325201 | -
rxn05326_c0: Hexanoyl-[acyl-carrier protein]:malonyl-CoA C-acyltransferase(decarboxylating, oxoacyl- and enoyl-reducing) | H+ + NADH + (2E)-Hexenoyl-[acp] -> NAD + Hexanoyl-ACP | cytosol | 2.3.1.85, 2.3.1.86 | Rectum_out_p_ctg_gfa_seq_fa_len_circular_1114709_1113936 or Rectum_out_p_ctg_gfa_seq_fa_len_circular_1121411_1120749 or Rectum_out_p_ctg_gfa_seq_fa_len_circular_1323579_1325201 | -
rxn05350_c0: hexanoyl-[acyl-carrier protein]:malonyl-[acyl-carrier-protein] C-acyltransferase (decarboxylating) | H+ + Hexanoyl-ACP + Malonyl-acyl-carrierprotein- -> CO2 + 3-oxooctanoyl-acp + ACP | cytosol | 2.3.1.179, 2.3.1.41 | Rectum_out_p_ctg_gfa_seq_fa_len_circular_1120634_1119411 or Rectum_out_p_ctg_gfa_seq_fa_len_circular_1121411_1120749 or Rectum_out_p_ctg_gfa_seq_fa_len_circular_1123382_1122471 or Rectum_out_p_ctg_gfa_seq_fa_len_circular_1323579_1325201 | -
rxn05357_c0: Hexanoyl-[acyl-carrier protein]:oxoacyl- and enoyl-reducing and thioester-hydrolysing) | H+ + NADPH + (2E)-Hexenoyl-[acp] -> NADP + Hexanoyl-ACP | cytosol | 2.3.1.86, 2.3.1.85 | Rectum_out_p_ctg_gfa_seq_fa_len_circular_1114706_1113957 or Rectum_out_p_ctg_gfa_seq_fa_len_circular_1121411_1120749 | -
rxn05332_c0: (3R)-3-Hydroxypalmitoyl-[acyl-carrier-protein] hydro-lyase | R-3-hydroxypalmitoyl-acyl-carrierprotein- <-> H2O + (2E)-Hexadecenoyl-[acp] | cytosol | 2.3.1.85, 2.3.1.86 | Rectum_out_p_ctg_gfa_seq_fa_len_circular_1121411_1120749 or Rectum_out_p_ctg_gfa_seq_fa_len_circular_1323579_1325201 | -
rxn05328_c0: Hexadecanoyl-[acyl-carrier protein]:malonyl-CoA C-acyltransferase(decarboxylating, oxoacyl- and enoyl-reducing) | H+ + NADH + (2E)-Hexadecenoyl-[acp] -> NAD + hexadecanoyl-acp | cytosol | 2.3.1.85, 2.3.1.86 | Rectum_out_p_ctg_gfa_seq_fa_len_circular_1114709_1113936 or Rectum_out_p_ctg_gfa_seq_fa_len_circular_1121411_1120749 or Rectum_out_p_ctg_gfa_seq_fa_len_circular_1323579_1325201 | -
rxn05354_c0: Hexadecanoyl-[acyl-carrier protein:malonyl-CoA C-acyltransferase(decarboxylating, oxoacyl- and enoyl-reducing and thioester-hydrolysing) | H+ + NADPH + (2E)-Hexadecenoyl-[acp] -> NADP + hexadecanoyl-acp | cytosol | 2.3.1.86, 2.3.1.85 | Rectum_out_p_ctg_gfa_seq_fa_len_circular_1114706_1113957 or Rectum_out_p_ctg_gfa_seq_fa_len_circular_1121411_1120749 | -
rxn08392_c0: trans hexadecenoyl-[acp] reductase | H+ + NADH + (2E)-Hexadecenoyl-[acp] -> NAD + Palmitoyl-ACP | cytosol | 1.3.1.9 | Rectum_out_p_ctg_gfa_seq_fa_len_circular_1114709_1113936 | -
rxn08393_c0: trans hexadecenoyl-[acp] reductase (NADPH, B-specific) | H+ + NADPH + (2E)-Hexadecenoyl-[acp] <-> NADP + Palmitoyl-ACP | cytosol | 1.3.1.10, 1.3.1.104, 1.3.1.39 | Rectum_out_p_ctg_gfa_seq_fa_len_circular_1114706_1113957 | -
rxn05333_c0: (3R)-3-Hydroxybutanoyl-[acyl-carrier-protein] hydro-lyase | (R)-3-Hydroxydecanoyl-[acyl-carrier protein] <-> H2O + (2E)-Decenoyl-[acp] | cytosol | 2.3.1.85, 2.3.1.86 | Rectum_out_p_ctg_gfa_seq_fa_len_circular_1121411_1120749 or Rectum_out_p_ctg_gfa_seq_fa_len_circular_1323579_1325201 | -
rxn05327_c0: Decanoyl-[acyl-carrier protein]:malonyl-CoA C-acyltransferase(decarboxylating, oxoacyl- and enoyl-reducing) | H+ + NADH + (2E)-Decenoyl-[acp] -> NAD + Decanoyl-ACP | cytosol | 2.3.1.85, 2.3.1.86 | Rectum_out_p_ctg_gfa_seq_fa_len_circular_1114709_1113936 or Rectum_out_p_ctg_gfa_seq_fa_len_circular_1121411_1120749 or Rectum_out_p_ctg_gfa_seq_fa_len_circular_1323579_1325201 | -
rxn05348_c0: Decanoyl-[acyl-carrier protein]:malonyl-[acyl-carrier-protein] C-acyltransferase (decarboxylating) | H+ + Decanoyl-ACP + Malonyl-acyl-carrierprotein- -> CO2 + 3-oxododecanoyl-acp + ACP | cytosol | 2.3.1.179, 2.3.1.41 | Rectum_out_p_ctg_gfa_seq_fa_len_circular_1120634_1119411 or Rectum_out_p_ctg_gfa_seq_fa_len_circular_1121411_1120749 or Rectum_out_p_ctg_gfa_seq_fa_len_circular_1123382_1122471 or Rectum_out_p_ctg_gfa_seq_fa_len_circular_1323579_1325201 | -
rxn08433_c0: fatty-acyl-ACP hydrolase | H2O + Decanoyl-ACP -> H+ + ACP + Decanoate | cytosol | 3.1.2.14 | - | -
rxn05356_c0: Decanoyl-[acyl-carrier protein]:malonyl-CoA C-acyltransferase(decarboxylating, oxoacyl- and enoyl-reducing and thioester-hydrolysing) | H+ + NADPH + (2E)-Decenoyl-[acp] -> NADP + Decanoyl-ACP | cytosol | 2.3.1.86, 2.3.1.85 | Rectum_out_p_ctg_gfa_seq_fa_len_circular_1114706_1113957 or Rectum_out_p_ctg_gfa_seq_fa_len_circular_1121411_1120749 | -
rxn05334_c0: (3R)-3-Hydroxybutanoyl-[acyl-carrier-protein] hydro-lyase | (R)-3-Hydroxyoctanoyl-[acyl-carrier protein] -> H2O + (2E)-Octenoyl-[acp] | cytosol | 2.3.1.85, 2.3.1.86 | Rectum_out_p_ctg_gfa_seq_fa_len_circular_1121411_1120749 or Rectum_out_p_ctg_gfa_seq_fa_len_circular_1323579_1325201 | -
rxn05325_c0: Octanoyl-[acyl-carrier protein]:malonyl-CoA C-acyltransferase(decarboxylating, oxoacyl- and enoyl-reducing) | H+ + NADH + (2E)-Octenoyl-[acp] -> NAD + Octanoyl-ACP | cytosol | 2.3.1.85, 2.3.1.86 | Rectum_out_p_ctg_gfa_seq_fa_len_circular_1114709_1113936 or Rectum_out_p_ctg_gfa_seq_fa_len_circular_1121411_1120749 or Rectum_out_p_ctg_gfa_seq_fa_len_circular_1323579_1325201 | -
rxn05343_c0: Octanoyl-[acyl-carrier protein]:malonyl-[acyl-carrier-protein] C-acyltransferase (decarboxylating) | H+ + Octanoyl-ACP + Malonyl-acyl-carrierprotein- -> CO2 + 3-oxodecanoyl-acp + ACP | cytosol | 2.3.1.179, 2.3.1.41 | Rectum_out_p_ctg_gfa_seq_fa_len_circular_1120634_1119411 or Rectum_out_p_ctg_gfa_seq_fa_len_circular_1121411_1120749 or Rectum_out_p_ctg_gfa_seq_fa_len_circular_1123382_1122471 or Rectum_out_p_ctg_gfa_seq_fa_len_circular_1323579_1325201 | -
rxn08438_c0: fatty-acyl-ACP hydrolase | H2O + Octanoyl-ACP -> H+ + ACP + octanoate | cytosol | 3.1.2.14 | - | -
rxn05352_c0: Octanoyl-[acyl-carrier protein]:malonyl-CoA C-acyltransferase(decarboxylating, oxoacyl- and enoyl-reducing and thioester-hydrolysing) | H+ + NADPH + (2E)-Octenoyl-[acp] -> NADP + Octanoyl-ACP | cytosol | 2.3.1.86, 2.3.1.85 | Rectum_out_p_ctg_gfa_seq_fa_len_circular_1114706_1113957 or Rectum_out_p_ctg_gfa_seq_fa_len_circular_1121411_1120749 | -
rxn05335_c0: (3R)-3-Hydroxypalmitoyl-[acyl-carrier-protein] hydro-lyase | HMA <-> H2O + (2E)-Tetradecenoyl-[acp] | cytosol | 2.3.1.85, 2.3.1.86 | Rectum_out_p_ctg_gfa_seq_fa_len_circular_1121411_1120749 or Rectum_out_p_ctg_gfa_seq_fa_len_circular_1323579_1325201 | -
rxn05323_c0: Tetradecanoyl-[acyl-carrier protein]:malonyl-CoA C-acyltransferase(decarboxylating, oxoacyl- and enoyl-reducing) | H+ + NADH + (2E)-Tetradecenoyl-[acp] -> NAD + Myristoyl-ACP | cytosol | 2.3.1.85, 2.3.1.86 | Rectum_out_p_ctg_gfa_seq_fa_len_circular_1114709_1113936 or Rectum_out_p_ctg_gfa_seq_fa_len_circular_1121411_1120749 or Rectum_out_p_ctg_gfa_seq_fa_len_circular_1323579_1325201 | -
rxn05344_c0: Tetradecanoyl-[acyl-carrier protein]:malonyl-[acyl-carrier-protein] C-acyltransferase (decarboxylating) | H+ + Myristoyl-ACP + Malonyl-acyl-carrierprotein- -> CO2 + 3-oxohexadecanoyl-acp + ACP | cytosol | 2.3.1.179, 2.3.1.41 | Rectum_out_p_ctg_gfa_seq_fa_len_circular_1120634_1119411 or Rectum_out_p_ctg_gfa_seq_fa_len_circular_1121411_1120749 or Rectum_out_p_ctg_gfa_seq_fa_len_circular_1123382_1122471 or Rectum_out_p_ctg_gfa_seq_fa_len_circular_1323579_1325201 | -
rxn08434_c0: fatty-acyl-ACP hydrolase | H2O + Myristoyl-ACP -> H+ + ACP + Myristic acid | cytosol | 3.1.2.14 | - | -
rxn05351_c0: Tetradecanoyl-[acyl-carrier protein]:malonyl-CoA C-acyltransferase(decarboxylating, oxoacyl- and enoyl-reducing and thioester-hydrolysing) | H+ + NADPH + (2E)-Tetradecenoyl-[acp] -> NADP + Myristoyl-ACP | cytosol | 2.3.1.86, 2.3.1.85 | Rectum_out_p_ctg_gfa_seq_fa_len_circular_1114706_1113957 or Rectum_out_p_ctg_gfa_seq_fa_len_circular_1121411_1120749 | -
rxn05347_c0: Acyl-[acyl-carrier-protein]:malonyl-[acyl-carrier-protein] C-acyltransferase (decarboxylating) | H+ + Malonyl-acyl-carrierprotein- + Acetyl-ACP -> CO2 + Acetoacetyl-ACP + ACP | cytosol | 2.3.1.179, 2.3.1.41 | Rectum_out_p_ctg_gfa_seq_fa_len_circular_1120634_1119411 or Rectum_out_p_ctg_gfa_seq_fa_len_circular_1121411_1120749 or Rectum_out_p_ctg_gfa_seq_fa_len_circular_1123382_1122471 or Rectum_out_p_ctg_gfa_seq_fa_len_circular_1323579_1325201 | -
rxn05355_c0: Dodecanoyl-[acyl-carrier protein]: malonyl-CoA C-acyltransferase(decarboxylating, oxoacyl- and enoyl-reducing and thioester-hydrolysing) | H+ + NADPH + (2E)-Dodecenoyl-[acp] -> NADP + Dodecanoyl-ACP | cytosol | 2.3.1.86, 2.3.1.85 | Rectum_out_p_ctg_gfa_seq_fa_len_circular_1114706_1113957 or Rectum_out_p_ctg_gfa_seq_fa_len_circular_1121411_1120749 | -
rxn05994_c0: acyl-[acyl-carrier-protein]:NAD+ oxidoreductase | H+ + NADH + trans-2,3-Dehydroacyl-[acyl-carrier protein] -> NAD + Acyl-[acyl-carrier protein] | cytosol | 1.3.1.9 | Rectum_out_p_ctg_gfa_seq_fa_len_circular_1114709_1113936 | -
rxn05995_c0: Acyl-[acyl-carrier protein]:NADP+ oxidoreductase (A-specific) | H+ + NADPH + trans-2,3-Dehydroacyl-[acyl-carrier protein] -> NADP + Acyl-[acyl-carrier protein] | cytosol | 1.3.1.10, 1.3.1.104, 1.3.1.39 | Rectum_out_p_ctg_gfa_seq_fa_len_circular_1114706_1113957 | -
rxn06698_c0: (3R)-3-Hydroxypalmitoyl-[acyl-carrier protein] hydro-lyase | R-3-hydroxypalmitoyl-acyl-carrierprotein- <-> H2O + 2-Hexadecenoyl-[acyl-carrier protein] | cytosol | 4.2.1.59, 4.2.1.58, 4.2.1.60, 4.2.1.61 | - | -
rxn07579_c0: rxn07579 | H+ + NADH + (2E)-Octadecenoyl-[acp] -> NAD + Stearoyl-[acyl-carrier protein] | cytosol | 1.3.1.9 | Rectum_out_p_ctg_gfa_seq_fa_len_circular_1114709_1113936 | -
rxn34724_c0: RXN-9548 | H2O + Stearoyl-[acyl-carrier protein] -> H+ + ACP + ocdca | cytosol | 3.1.2.14 | - | -
rxn07976_c0: 3-hydroxyacyl-[acyl-carrier-protein] dehydratase (n-C12:1) | (R)-3-hydroxy-cis-dodec-5-enoyl-[acyl-carrier protein] -> H2O + trans-3-cis-5-dodecenoyl-[acyl-carrier protein] | cytosol | 4.2.1.59, 4.2.1.58, 4.2.1.60, 4.2.1.61 | - | -
rxn08386_c0: enoyl-[acyl-carrier-protein] reductase (NADH) (n-C12:1) | H+ + NADH + trans-3-cis-5-dodecenoyl-[acyl-carrier protein] <-> NAD + cis-dodec-5-enoyl-[acyl-carrier protein] | cytosol | 1.3.1.9 | Rectum_out_p_ctg_gfa_seq_fa_len_circular_1114709_1113936 | -
rxn08387_c0: enoyl-[acyl-carrier-protein] reductase (NADPH) (n-C12:1) | H+ + NADPH + trans-3-cis-5-dodecenoyl-[acyl-carrier protein] <-> NADP + cis-dodec-5-enoyl-[acyl-carrier protein] | cytosol | 1.3.1.39, 1.3.1.10 | Rectum_out_p_ctg_gfa_seq_fa_len_circular_1114706_1113957 | -
rxn07977_c0: 3-hydroxyacyl-[acyl-carrier-protein] dehydratase (n-C14:1) | (R)-3-hydroxy-cis-myristol-7-eoyl-[acyl-carrier protein] -> H2O + trans-3-cis-7-myristoleoyl-[acyl-carrier protein] | cytosol | 4.2.1.59, 4.2.1.58, 4.2.1.60, 4.2.1.61 | - | -
rxn08390_c0: enoyl-[acyl-carrier-protein] reductase (NADH) (n-C14:1) | H+ + NADH + trans-3-cis-7-myristoleoyl-[acyl-carrier protein] <-> NAD + Tetradecenoyl-ACP | cytosol | 1.3.1.9 | Rectum_out_p_ctg_gfa_seq_fa_len_circular_1114709_1113936 | -
rxn08391_c0: enoyl-[acyl-carrier-protein] reductase (NADPH) (n-C14:1) | H+ + NADPH + trans-3-cis-7-myristoleoyl-[acyl-carrier protein] <-> NADP + Tetradecenoyl-ACP | cytosol | 1.3.1.39, 1.3.1.10 | Rectum_out_p_ctg_gfa_seq_fa_len_circular_1114706_1113957 | -
rxn07978_c0: 3-hydroxyacyl-[acyl-carrier-protein] dehydratase (n-C16:1) | (R)-3-hydroxy-cis-palm-9-eoyl-[acyl-carrier protein] -> H2O + trans-3-cis-9-palmitoleoyl-[acyl-carrier protein] | cytosol | 4.2.1.59, 4.2.1.58, 4.2.1.60, 4.2.1.61 | - | -
rxn08394_c0: enoyl-[acyl-carrier-protein] reductase (NADH) (n-C16:1) | H+ + NADH + trans-3-cis-9-palmitoleoyl-[acyl-carrier protein] <-> NAD + Hexadecenoyl-ACP | cytosol | 1.3.1.9 | Rectum_out_p_ctg_gfa_seq_fa_len_circular_1114709_1113936 | -
rxn08395_c0: enoyl-[acyl-carrier-protein] reductase (NADPH) (n-C16:1) | H+ + NADPH + trans-3-cis-9-palmitoleoyl-[acyl-carrier protein] <-> NADP + Hexadecenoyl-ACP | cytosol | 1.3.1.39, 1.3.1.10 | Rectum_out_p_ctg_gfa_seq_fa_len_circular_1114706_1113957 | -
rxn07979_c0: 3-hydroxyacyl-[acyl-carrier-protein] dehydratase (n-C18:0) | R-3-Hydroxyoctadecanoyl-acyl-carrierprotein- -> H2O + trans-octadec-2-enoyl-[acyl-carrier protein] | cytosol | 4.2.1.59, 4.2.1.58, 4.2.1.60, 4.2.1.61 | - | -
rxn07980_c0: 3-hydroxyacyl-[acyl-carrier-protein] dehydratase (n-C18:1) | (R)-3-hydroxy-cis-vacc-11-enoyl-[acyl-carrier protein] -> H2O + trans-3-cis-11-vacceoyl-[acyl-carrier protein] | cytosol | 4.2.1.59, 4.2.1.58, 4.2.1.60, 4.2.1.61 | - | -
rxn08398_c0: enoyl-[acyl-carrier-protein] reductase (NADH) (n-C18:1) | H+ + NADH + trans-3-cis-11-vacceoyl-[acyl-carrier protein] <-> NAD + Octadecenoyl-ACP | cytosol | 1.3.1.9 | Rectum_out_p_ctg_gfa_seq_fa_len_circular_1114709_1113936 | -
rxn08399_c0: enoyl-[acyl-carrier-protein] reductase (NADPH) (n-C18:1) | H+ + NADPH + trans-3-cis-11-vacceoyl-[acyl-carrier protein] <-> NADP + Octadecenoyl-ACP | cytosol | 1.3.1.39, 1.3.1.10 | Rectum_out_p_ctg_gfa_seq_fa_len_circular_1114706_1113957 | -
rxn09456_c0: fatty-acyl-ACP hydrolase | H2O + Octadecanoyl-ACP -> H+ + ACP + ocdca | cytosol | 3.1.2.14 | - | -

Genes: Rectum_out_p_ctg_gfa_seq_fa_len_circular_1114709_1113936, Rectum_out_p_ctg_gfa_seq_fa_len_circular_1121411_1120749, Rectum_out_p_ctg_gfa_seq_fa_len_circular_1323579_1325201, Rectum_out_p_ctg_gfa_seq_fa_len_circular_1120634_1119411, Rectum_out_p_ctg_gfa_seq_fa_len_circular_1123382_1122471, Rectum_out_p_ctg_gfa_seq_fa_len_circular_1114706_1113957, Rectum_out_p_ctg_gfa_seq_fa_len_circular_644112_646382